A KEGG organism pathway
Organism: Helicobacter pylori SouthAfrica7 (Prokaryotes > Bacteria > Campylobacterota > Helicobacter)
Projected from a reference pathway through KEGG orthologs, so not all of it need apply to this organism.

Reactions
* 3-Oxohexanoyl-CoA <=> Butanoyl-CoA + Acetyl-CoA. Acetyl-CoA + Butanoyl-CoA <=> CoA + 3-Oxohexanoyl-CoA (R01177, EC 2.3.1.9). Catalysed by acetyl-CoA C-acetyltransferase: HPSA_03270.
* Acetoacetyl-CoA <=> Acetyl-CoA. 2 Acetyl-CoA <=> CoA + Acetoacetyl-CoA (R00238, EC 2.3.1.9). Catalysed by acetyl-CoA C-acetyltransferase: HPSA_03270.

This pathway is Fatty acid degradation - Helicobacter pylori SouthAfrica7.
KEGG pathway hes00071
Class: Metabolism > Lipid metabolism
